NAD de novo biosynthesis I (from aspartate) in an organism or community that the file does not name
Subsystem of MGYG000316747.gff (ParkinsonLab/ChickenGIT_modeling), a genome-scale metabolic model of an organism or community that the file does not name. It holds 9 reactions and 4 genes.

1. ATP:nicotinamide-nucleotide adenylyltransferase (rxn00105_c0), EC 2.7.7.18
   ATP + Nicotinamide ribonucleotide ⇌ PPi + NAD  (cytosol)

2. L-Aspartic acid:oxygen oxidoreductase (deaminating) (rxn00262_c0), EC 1.4.3.16
   H2O + O2 + L-Aspartate → H2O2 + NH3 + Oxaloacetate  (cytosol)
   Genes: MGYG000316747_9_46045_44870

3. L-aspartate:oxygen oxidoreductase (rxn00338_c0), EC 1.4.3.16
   O2 + L-Aspartate → H+ + H2O2 + Iminoaspartate  (cytosol)
   Genes: MGYG000316747_9_46045_44870

4. glycerone phosphate:iminosuccinate alkyltransferase (cyclizing) (rxn02988_c0), EC 2.5.1.72
   Iminoaspartate + Glycerone-phosphate → 2 H2O + Phosphate + Quinolinate  (cytosol)
   Genes: MGYG000316747_9_46914_46045

5. Nicotinate-nucleotide:pyrophosphate phosphoribosyltransferase (carboxylating) (rxn02402_c0), EC 2.4.2.19
   H+ + PRPP + Quinolinate → CO2 + PPi + Nicotinate ribonucleotide  (cytosol)
   Genes: MGYG000316747_9_44736_43936

6. ATP:nicotinamide-nucleotide adenylyltransferase (rxn02155_c0), EC 2.7.7.18
   ATP + Nicotinate ribonucleotide ⇌ PPi + Deamido-NAD  (cytosol)

7. deamido-NAD+:ammonia ligase (AMP-forming) (rxn00138_c0), EC 6.3.5.1
   ATP + NH3 + Deamido-NAD → 2 H+ + AMP + PPi + NAD  (cytosol)
   Genes: MGYG000316747_28_4332_2470

8. Deamido-NAD+:L-glutamine amido-ligase (AMP-forming) (rxn00190_c0), EC 6.3.5.1
   H2O + ATP + L-Glutamine + Deamido-NAD → 2 H+ + L-Glutamate + AMP + PPi + NAD  (cytosol)
   Genes: MGYG000316747_28_4332_2470

9. L-aspartate : fumarate oxidoreductase (deaminating) (rxn08168_c0), EC 1.4.3.16
   L-Aspartate + Fumarate → H+ + Iminoaspartate + Succinate  (cytosol)
   Genes: MGYG000316747_9_46045_44870